A KEGG organism pathway
Organism: Aeromonas hydrophila ML09-119 (Prokaryotes > Bacteria > other Gammaproteobacteria > Aeromonas)
Projected from a reference pathway through KEGG orthologs, so not all of it need apply to this organism.

## Reaction sequence 1 (genes listed for only part of it)
Step 1: Pyruvate => (R)-2-Methylmalate. Reaction R07399. No gene is listed for this step.
Step 2: (R)-2-Methylmalate <=> 2-Methylmaleate. (R)-2-Methylmalate <=> 2-Methylmaleate + H2O (R03896, EC 4.2.1.35). Catalysed by 3-isopropylmalate/(R)-2-methylmalate dehydratase large subunit: AHML_04465; 3-isopropylmalate/(R)-2-methylmalate dehydratase small subunit: leuD (AHML_04460).
Step 3: 2-Methylmaleate <=> D-erythro-3-Methylmalate. 2-Methylmaleate + H2O <=> D-erythro-3-Methylmalate (R03898, EC 4.2.1.35). Catalysed by 3-isopropylmalate/(R)-2-methylmalate dehydratase large subunit: AHML_04465; 3-isopropylmalate/(R)-2-methylmalate dehydratase small subunit: leuD.
Step 4: D-erythro-3-Methylmalate <=> 2-Oxobutanoate. 2-Oxobutanoate + CO2 + NADH + H+ <=> D-erythro-3-Methylmalate + NAD+ (R00994, EC 1.1.1.85). Catalysed by 3-isopropylmalate dehydrogenase: AHML_04470.

## Further reactions
- Pyruvate => (S)-2-Acetolactate. (S)-2-Acetolactate + CO2 <=> 2 Pyruvate (R00226, EC 2.2.1.6). Catalysed by acetolactate synthase I/II/III large subunit: AHML_04500, AHML_21930, AHML_06005; acetolactate synthase I/III small subunit: ilvH (AHML_04505); acetolactate synthase II small subunit: AHML_21925.
- (S)-2-Acetolactate => (R)-Acetoin. (S)-2-Acetolactate <=> (R)-Acetoin + CO2 (R02948, EC 4.1.1.5). Catalysed by acetolactate decarboxylase: AHML_06000.
- Itaconate <=> Itaconyl-CoA. ATP + Itaconate + CoA <=> ADP + Orthophosphate + Itaconyl-CoA (R02404, EC 6.2.1.5). Catalysed by succinyl-CoA synthetase alpha subunit: AHML_10430; succinyl-CoA synthetase beta subunit: sucC (AHML_10425).

The pathway described above: C5-Branched dibasic acid metabolism - Aeromonas hydrophila ML09-119
KEGG pathway ahy00660
Class: Metabolism > Carbohydrate metabolism
